SRR9220072.asm1 (Gibbons-Lab/2021_microbiome_course_data): Histidine metabolism
Organism: an organism or community that the file does not name
13 reactions and 11 genes.
The model file names no subsystems; reactions are grouped by the subsystem or pathway that their identifiers have in BiGG, VMH, KEGG or MetaCyc, so a group may be only a fragment of its pathway.

reaction | equation | compartment | EC | gene rule | PMID
Phosphoribosylpyrophosphate synthetase | ATP + Alpha-D-Ribose 5-phosphate ⇌ AMP + H+ + 5-Phospho-alpha-D-ribose 1-diphosphate | cytosol | 2.7.6.1 | k141_13_32 or k141_19_475 | -
ATP phosphoribosyltransferase | ATP + 5-Phospho-alpha-D-ribose 1-diphosphate → Diphosphate + 1-(5-Phosphoribosyl)-ATP | cytosol | 2.4.2.17 | k141_19_456 | -
Phosphoribosyl-ATP pyrophosphatase | H2O + 1-(5-Phosphoribosyl)-ATP → H+ + Diphosphate + 1-(5-Phosphoribosyl)-AMP | cytosol | 3.6.1.31 | k141_11_160 or k141_19_457 or k141_19_463 | -
Phosphoribosyl-AMP cyclohydrolase | H2O + 1-(5-Phosphoribosyl)-AMP → 1-(5-Phosphoribosyl)-5-[(5-phosphoribosylamino)methylideneamino]imidazole-4-carboxamide | cytosol | 3.5.4.19 | k141_11_160 or k141_19_463 | -
1-(5-phosphoribosyl)-5-[(5-phosphoribosylamino)methylideneamino)imidazole-4-carboxamide isomerase | 1-(5-Phosphoribosyl)-5-[(5-phosphoribosylamino)methylideneamino]imidazole-4-carboxamide ⇌ 5-[(5-phospho-1-deoxyribulos-1-ylamino)methylideneamino]-1-(5-phosphoribosyl)imidazole-4-carboxamide | cytosol | 5.3.1.16 | k141_11_155 | -
Imidazole-glycerol-3-phosphate synthase | L-Glutamine + 5-[(5-phospho-1-deoxyribulos-1-ylamino)methylideneamino]-1-(5-phosphoribosyl)imidazole-4-carboxamide → 5-Amino-1-(5-Phospho-D-ribosyl)imidazole-4-carboxamide + D-erythro-1-(Imidazol-4-yl)glycerol 3-phosphate + L-Glutamate + H+ | cytosol | 2.4.2.-, 4.1.3.- | k141_19_464 or (k141_11_156 and k141_19_464) | -
Imidazoleglycerol-phosphate dehydratase | D-erythro-1-(Imidazol-4-yl)glycerol 3-phosphate → H2O + 3-(Imidazol-4-yl)-2-oxopropyl phosphate | cytosol | 4.2.1.19 | k141_11_158 | -
Histidinol-phosphate transaminase | L-Glutamate + 3-(Imidazol-4-yl)-2-oxopropyl phosphate → 2-Oxoglutarate + L-Histidinol phosphate | cytosol | 2.6.1.9 | k141_11_159 | -
Histidinol-phosphatase | H2O + L-Histidinol phosphate → L-Histidinol + Phosphate | cytosol | 3.1.3.15 | k141_11_158 | -
Histidinol dehydrogenase, cytosol | H2O + L-Histidinol + 2 NAD+ → 3 H+ + L-Histidine + 2 NADH | cytosol | 1.1.1.23 | k141_11_160 | -
Histidinol dehydrogenase | H2O + L-Histidinol + 2 NAD+ → 3 H+ + L-Histidine + 2 NADH | cytosol | 1.1.1.23 | k141_11_160 | -
Histidinol dehydrogenase step (Histidinal forming) | L-Histidinol + NAD+ ⇌ H+ + L-histidinal + NADH | cytosol | - | k141_11_160 | -
Histidinol dehydrogenase (histidine forming) | H2O + L-histidinal + NAD+ → 2 H+ + L-Histidine + NADH | cytosol | - | k141_11_160 | -

Genes: k141_19_456, k141_11_160, k141_11_158, k141_11_159, k141_19_464, k141_11_156, k141_19_463, k141_19_457, k141_11_155, k141_13_32, k141_19_475